Biosynthesis of type II polyketide products in Corynebacterium pseudotuberculosis 258
Subsystem of Path2Models BMID000000142636, a genome-scale metabolic model of Corynebacterium pseudotuberculosis 258. It holds 1 reaction and 1 gene.
The model assigns no subsystems; reactions are grouped by the KEGG pathway of their KEGG reaction, so a group may be only a fragment of its pathway. Arrows are two-way because the pipeline did not curate directions.

- 2 H(+) + NADH(2-) + flavin mononucleotide <-> FMNH2 + NAD(+) in the intracellular. FMNH2:NAD+ oxidoreductase (EC 1.5.1.-, 1.5.1.29, 1.5.1.39, 1.5.1.41, 1.5.1.42), encoded by Cp258_1256. KEGG R05705.